One subsystem of 1395589.3 (emmamglass/PATHGENN), a genome-scale metabolic model of Leptospira interrogans serovar Linhai str. 56609: 3 reactions and 4 genes.
The model file names no subsystems; reactions are grouped by the subsystem or pathway that their identifiers have in BiGG, VMH, KEGG or MetaCyc, so a group may be only a fragment of its pathway.
Identifiers like din:Selin_2041 are KEGG genes, often of other species, which seem to stand in for this genome's matching genes.

reaction | equation | compartment | EC | gene rule | PMID
phenylacrylic acid decarboxylase | 4-Coumarate + H+ → 4-Vinylphenol + CO2 | cytosol | 4.1.1.- | din:Selin_2041 or lil:LA_2335 | -
rxn02415 | Caffeate + H+ → 3,4-Dihydroxystyrene + CO2 | cytosol | 4.1.1.- | din:Selin_2041 or lil:LA_2335 | -
S-Adenosyl-L-Methionine:Caffeoyl-Coa 3-O-Methyltransferase | 5-Hydroxyferuloyl-CoA + S-Adenosyl-L-methionine ⇌ Sinapoyl-CoA + S-Adenosyl-homocysteine + H+ | cytosol | 2.1.1.104 | npu:Npun_R3683 or hyj:FHG12_12845 | -

Genes: din:Selin_2041, lil:LA_2335, npu:Npun_R3683, hyj:FHG12_12845

Subsystem: Phenylpropanoid biosynthesis